Vitamin B6 metabolism in Bacillus mycoides
Subsystem of KBase model GCF_000832605.1, a genome-scale metabolic model of Bacillus mycoides. It holds 6 reactions and 6 genes.
The model file names no subsystems; reactions are grouped by the subsystem or pathway that their identifiers have in BiGG, VMH, KEGG or MetaCyc, so a group may be only a fragment of its pathway.

reaction | equation | compartment | EC | gene rule | PMID
rxn01331_c0: D-erythrose 4-phosphate:NAD+ oxidoreductase | H2O + NAD + D-Erythrose4-phosphate => NADH + 2 H+ + 4-Phosphoerythronate | cytosol | 1.2.1.72 | BG05_RS06420 | -
rxn00208_c0: Pyridoxamine-5'-phosphate:oxygen oxidoreductase (deaminating) | H2O + O2 + Pyridoxamine phosphate => NH3 + Pyridoxal phosphate + H2O2 | cytosol | 1.4.3.5 | BG05_RS08610 | -
rxn03446_c0: O-Phospho-4-hydroxy-L-threonine phospho-lyase (adding water) | H2O + 4-(Phosphonooxy)-threonine => Phosphate + 4-Hydroxy-L-threonine | cytosol | 4.2.3.1 | BG05_RS21690 | -
rxn05144_c0: Pyridoxal 5-phosphate synthase | L-Glutamine + Glyceraldehyde3-phosphate + D-Ribulose5-phosphate => 3 H2O + Phosphate + Pyridoxal phosphate + L-Glutamate + H+ | cytosol | - | BG05_RS04335 or BG05_RS04340 | -
rxn03445_c0: O-Phospho-4-hydroxy-L-threonine:2-oxoglutarate aminotransferase | 2-Oxoglutarate + 4-(Phosphonooxy)-threonine <=> L-Glutamate + 2-Oxo-3-hydroxy-4-phosphobutanoate | cytosol | 2.6.1.52 | BG05_RS15795 | -
rxn00209_c0: Pyridoxine 5-phosphate:oxygen oxidoreductase (deaminating) | O2 + Pyridoxine phosphate => Pyridoxal phosphate + H2O2 | cytosol | 1.4.3.5 | BG05_RS08610 | -